Methylglyoxal Metabolism in an organism or community that the file does not name
Subsystem of E. coli iJR904 (bioasp/meneco-pp), a genome-scale metabolic model of an organism or community that the file does not name. It holds 8 reactions.
The model file names no subsystems; reactions are grouped by the subsystem or pathway that their identifiers have in BiGG, VMH, KEGG or MetaCyc, so a group may be only a fragment of its pathway.

1. Aminoacetone:oxygen oxidoreductase(deaminating)(flavin-containing), EC 1.4.3.21, 1.4.3.4, 1.4.3.6
   Aminoacetone + H2O + O2 → Hydrogen peroxide + Methylglyoxal + Ammonium  (cytosol)

2. Aldose reductase (methylglyoxal), EC 1.1.1, 1.1.1.-
   H+ + Methylglyoxal + NADPH → Acetol cytosol + NADP+  (cytosol)

3. Glyoxalase III, EC 4.2.1.130
   H2O + Methylglyoxal → H+ + lac-D  (cytosol)

4. D-Lactaldehyde:NAD+ 1-oxidoreductase, EC 1.1.1.78, 1.1.1.79
   H+ + Methylglyoxal + NADH → lald-D + NAD+  (cytosol)

5. L-Lactaldehyde:NADP+ 1-oxidoreductase, EC 1.1.1.283, 1.2.1.49
   H+ + Methylglyoxal + NADPH → NADP+ + lald-L  (cytosol)

6. Lactoylglutathione lyase, EC 4.4.1.5
   Reduced glutathione + Methylglyoxal → (R)-S-Lactoylglutathione  (cytosol)

7. Hydroxyacylglutathione hydrolase, EC 3.1.2.6
   H2O + (R)-S-Lactoylglutathione → Reduced glutathione + H+ + lac-D  (cytosol)

8. Methylglyoxal synthase, EC 4.2.3.3
   Dihydroxyacetone phosphate → Methylglyoxal + Phosphate  (cytosol)